AGORA2 Escherichia coli KTE54: Methane metabolism
Organism: Escherichia coli KTE54
5 reactions and 5 genes.

reaction | equation | compartment | EC | gene rule | PMID
6-phospho-3-hexuloisomerase | D-arabino-6-Phospho-hex-3-ulose ⇌ D-Fructose 6-phosphate | cytosol | 5.3.1.27 | A1SG_RS19750 or WP_001149573.1 | -
alpha,beta-Dihydroxyethyl-TPP:formaldehyde glycolaldehydetransferase | alpha,beta-Dihydroxyethyl-ThDP + formaldehyde ⇌ glycerone + H+ + Thiamine diphosphate | cytosol | - | WP_000006832.1 | -
D-Xylulose-5-phosphate:formaldehyde glycolaldehydetransferase | formaldehyde + D-xylulose 5-phosphate(2-) ⇌ glycerone + Glyceraldehyde 3-phosphate | cytosol | - | WP_000006832.1 | -
formaldehyde dehydrogenase | hydroxymethylglutathione + NAD+ ⇌ S-formylglutathionate(1-) + H+ + NADH | cytosol | 1.1.1, 1.1.1.284 | A1SG_RS13800 or WP_000842102.1 | -
S-(hydroxymethyl)glutathione:NADP+ oxidoreductase | S-(hydroxymethyl)glutathione(1-) + NADP+ ⇌ S-formylglutathionate(1-) + H+ + NADPH | cytosol | 1.1.1.284 | WP_000842102.1 or A1SG_RS13800 | -

Genes: A1SG_RS19750, WP_001149573.1, WP_000006832.1, A1SG_RS13800, WP_000842102.1